AGORA2 Staphylococcus aureus M0288: Drug metabolism
Organism: Staphylococcus aureus M0288
7 reactions and 4 genes.

1. 5-aminosalicylic acid acetylation (AC5ASAe)
   5-Aminosalicylic Acid (Mesalamine) [extracellular space] + Acetyl-CoA [cytosol] -> N-Acetyl-5-Aminosalicylic Acid [extracellular space] + CoA [cytosol]
   Genes: 1224927.3.2225_49.peg

2. Glycerone Phosphate Phosphohydrolase (Fostamatinib) (ALKP_R788e)
   O2 [extracellular space] + R788 (Fostamatinib) [extracellular space] -> CO2 [extracellular space] + H+ [cytosol] + phosphate [cytosol] + R406 [extracellular space]
   Genes: 1224927.3.2154.peg

3. Chloramphenicol Microbiota nitroreduction (CAP_NR)
   Chloramphenicol + H+ + NADPH <-> H2O + NADP+ + Nitrosochloramphenicol  (cytosol)
   Genes: 1224927.3.2049.peg

4. Clonazepam Microbiota nitroreduction (CZP_NR)
   Clonazepam + 3 H+ + 3 NADPH <-> 7-Aminoclonazepam + 2 H2O + 3 NADP+  (cytosol)
   Genes: 1224927.3.2049.peg

5. Cytidine Deaminase (Gemcitabine) (DFDCYTDD)
   Gemcitabine + H2O + H+ -> 2,2-Difluorodeoxyuridine + Ammonium  (cytosol)
   Genes: 1224927.3.1098.peg

6. 5-aminosalicylic acid acetylation (ISNZDAe)
   Acetyl-CoA [cytosol] + Isoniazid [extracellular space] <-> N-Acetylisoniazid [extracellular space] + CoA [cytosol]
   Genes: 1224927.3.2225_49.peg

7. Nitrazepam Microbiota nitroreduction (NZP_NR)
   3 H+ + 3 NADPH + Nitrazepam, Benzalin, Neozepam <-> 7-Amino Nitrozepam + 2 H2O + 3 NADP+  (cytosol)
   Genes: 1224927.3.2049.peg